GCA_001314995.1 (dienerlab/2026_strain_course): glutathione-glutaredoxin redox reactions
Organism: an organism or community that the file does not name
3 reactions.

- 2 GSH + Insulin <-> Oxidized glutathione + Insulin dithiol in the cytosol. Glutathione:protein-disulfide oxidoreductase (EC 1.8.4.2), no gene assigned.
- Oxidized glutathione + Protein dithiol <-> 2 GSH + Protein disulfide in the cytosol. Glutathione:protein-disulfide oxidoreductase (EC 1.8.4.2), no gene assigned.
- 2 GSH + glutaredoxin (oxidized) <-> Oxidized glutathione + glutaredoxin (reduced) in the cytosol. glutaredoxin reductase (EC 1.8.4.2), no gene assigned.